Propanoate metabolism in Secundilactobacillus collinoides
Subsystem of Lactobacillus collinoides strain 237 (Tjmoutinho/Lactobacillus), a genome-scale metabolic model of Secundilactobacillus collinoides. It holds 8 reactions and 15 genes.
The model file names no subsystems; reactions are grouped by the subsystem or pathway that their identifiers have in BiGG, VMH, KEGG or MetaCyc, so a group may be only a fragment of its pathway.

reaction | equation | compartment | EC | gene rule | PMID
(S)-2-Methyl-3-oxopropanoyl-CoA:pyruvate carboxyltransferase | Pyruvate + D-methylmalonyl-CoA ⇌ Oxaloacetate + Propionyl-CoA | cytosol | 2.1.3.1 | 33960_._6_._peg_._3515 | -
Malonyl-CoA:pyruvate carboxytransferase | Pyruvate + Malonyl-CoA ⇌ Acetyl-CoA + Oxaloacetate | cytosol | 2.1.3.1 | 33960_._6_._peg_._3515 | -
propanoyl-CoA:phosphate propanoyltransferase | Phosphate + Propionyl-CoA ⇌ CoA + Propionyl phosphate | cytosol | 2.3.1.-, 2.3.1.222, 2.3.1.8 | 33960_._6_._peg_._2742 | -
ATP:propanoate phosphotransferase | ATP + Propionate ⇌ ADP + Propionyl phosphate | cytosol | 2.7.2.1, 2.7.2.15 | 33960_._6_._peg_._3378 or 33960_._6_._peg_._3502 or 33960_._6_._peg_._560 or 33960_._6_._peg_._580 | -
Propane-1,2-diol hydro-lyase | 1,2-Propanediol → H2O + Propanal | cytosol | 4.2.1.28 | 33960_._6_._peg_._3392 or 33960_._6_._peg_._3390 or 33960_._6_._peg_._3391 | -
Propane-1,3-diol:NAD+ 1-oxidoreductase | NADH + H+ + Propanal ⇌ NAD + Optal | cytosol | 1.1.1.1, 1.1.1.202 | 33960_._6_._peg_._278 or 33960_._6_._peg_._669 | -
3-oxopropanoate:NADP+ oxidoreductase (CoA-malonylating) | NADP + CoA + 3-Oxopropanoate ⇌ NADPH + H+ + Malonyl-CoA | cytosol | 1.2.1.-, 1.2.1.18, 1.2.1.75 | 33960_._6_._peg_._207 | -
2-Hydroxybutyrate:NAD+ oxidoreductase | NAD + 2-Hydroxybutyrate ⇌ NADH + H+ + 2-Oxobutyrate | cytosol | 1.1.1.27 | 33960_._6_._peg_._1655 or 33960_._6_._peg_._2908 or 33960_._6_._peg_._2932 | -

Genes: 33960_._6_._peg_._3515, 33960_._6_._peg_._3392, 33960_._6_._peg_._3390, 33960_._6_._peg_._3391, 33960_._6_._peg_._207, 33960_._6_._peg_._2742, 33960_._6_._peg_._3378, 33960_._6_._peg_._3502, 33960_._6_._peg_._560, 33960_._6_._peg_._580, 33960_._6_._peg_._278, 33960_._6_._peg_._669, 33960_._6_._peg_._1655, 33960_._6_._peg_._2908, 33960_._6_._peg_._2932